One subsystem of AGORA2 Clostridium clostridioforme 90B1, a genome-scale metabolic model of Clostridium clostridioforme 90B1, version 2.01: 7 reactions and 12 genes.

1. galactarate dehydratase, EC 4.2.1.42
   D-Galactarate -> 5-Dehydro-4-deoxy-D-glucarate + Water  (cytosol)
   Genes: HMPREF1086_RS17720 or (HMPREF1086_RS12350 or WP_002585746.1 or HMPREF1086_RS22875 or HMPREF1086_RS02140)
   MetaNetX MNXR2498

2. 5-Dehydro-4-deoxy-D-glucarate hydro-lyase (decarboxylating), irreversible
   5-Dehydro-4-deoxy-D-glucarate + proton -> 2,5-Dioxopentanoate + Carbon dioxide + Water  (cytosol)
   Genes: WP_002585802.1

3. 5-dehydro-4-deoxyglucarate aldolase, EC 4.1.2.20
   5-Dehydro-4-deoxy-D-glucarate -> 2-Hydroxy-3-oxopropanoate + Pyruvate  (cytosol)
   Genes: HMPREF1086_RS15135
   MetaNetX MNXR2674

4. 2-dehydro-3-deoxyglucarate aldolase (EC 4.1.2.20)
   2-Hydroxy-3-oxopropanoate + Pyruvate <-> 2-Dehydro-3-deoxy-D-glucarate  (cytosol)
   Genes: HMPREF1086_RS15135
   MetaNetX MNXR6097

5. glucarate dehydratase, EC 4.2.1.40
   D-glucarate(2-) -> 5-Dehydro-4-deoxy-D-glucarate + Water  (cytosol)
   Genes: HMPREF1086_RS17745 or HMPREF1086_RS17715 or WP_002583217.1 or WP_002583223.1
   MetaNetX MNXR2675

6. D-glucarate hydro-lyase, EC 4.2.1.40
   D-glucarate(2-) -> 2-Dehydro-3-deoxy-D-glucarate + Water  (cytosol)
   Genes: HMPREF1086_RS17745 or WP_002583217.1 or WP_002583223.1 or HMPREF1086_RS17715
   MetaNetX MNXR17798

7. L-Gulono-1,4-lactone lactonohydrolase
   L-gulono-1,4-lactone + Water <-> L-gulonate + proton  (cytosol)
   Genes: WP_002585483.1

Genes: HMPREF1086_RS15135, WP_002585802.1, HMPREF1086_RS17720, HMPREF1086_RS12350, WP_002585746.1, HMPREF1086_RS22875, HMPREF1086_RS02140, HMPREF1086_RS17745, HMPREF1086_RS17715, WP_002583217.1, WP_002583223.1, WP_002585483.1

Subsystem: Ascorbate and aldarate metabolism